One subsystem of AGORA2 Salmonella enterica subsp enterica serovar Newport str CVM 19449, a genome-scale metabolic model of Salmonella enterica subsp enterica serovar Newport str CVM 19449, version 2.01: 32 reactions and 52 genes.

1. 5-dehydro-D-gluconate reductase, EC 1.1.1.69
   5-Dehydro-D-gluconate + H+ + NADPH <=> D-gluconate + NADP+  (cytosol)
   Genes: SEEN449_RS30855 or WP_000998688.1
   MetaNetX MNXR7181

2. D-Glucono-1,5-lactone lactonohydrolase, EC 3.1.1.17
   Gluconolactone + H2O <=> D-gluconate + H+  (cytosol)
   Genes: WP_000632386.1
   MetaNetX MNXR5689

3. Gluconate dehydratase, EC 4.2.1.39
   D-gluconate => 2-Dehydro-3-deoxy-D-gluconate + H2O  (cytosol)
   Genes: WP_001273723.1 or SEEN449_RS35830
   MetaNetX MNXR7637

4. gluconokinase, EC 2.7.1.12
   ATP + D-gluconate => 6-Phospho-D-gluconate + ADP + H+  (cytosol)
   Genes: (SEEN449_RS30845 or SEEN449_RS43320 or WP_000108342.1) or (WP_000108342.1 or SEEN449_RS30845 or SEEN449_RS43320)
   Rhea 19436; KEGG R01737; MetaNetX MNXR100390

5. 6-phosphogluconate dehydratase, EC 4.2.1.12
   6-Phospho-D-gluconate => 2-Dehydro-3-deoxy-D-gluconate 6-phosphate + H2O  (cytosol)
   Genes: 796736.3.3315_2.peg
   MetaNetX MNXR1874

6. 2-dehydro-3-deoxy-phosphogluconate aldolase, EC 4.1.2.14
   2-Dehydro-3-deoxy-D-gluconate 6-phosphate => Glyceraldehyde 3-phosphate + Pyruvate  (cytosol)

7. Transaldolase, EC 2.2.1.2
   Glyceraldehyde 3-phosphate + Sedoheptulose 7-phosphate <=> D-Erythrose 4-phosphate + D-Fructose 6-phosphate  (cytosol)
   Genes: 796736.3.1819_41.peg or 796736.3.693_41.peg
   KEGG R01827; MetaNetX MNXR104715

8. Sedoheptulose 1,7-bisphosphate D-glyceraldehyde-3-phosphate-lyase, EC 4.1.2.13
   Sedoheptulose 1,7-bisphosphate <=> Dihydroxyacetone phosphate + D-Erythrose 4-phosphate  (cytosol)
   Genes: SEEN449_RS41955 or SEEN449_RS36420
   MetaNetX MNXR2186

9. Transketolase, EC 2.2.1.1
   D-Erythrose 4-phosphate + D-xylulose 5-phosphate(2-) <=> D-Fructose 6-phosphate + Glyceraldehyde 3-phosphate  (cytosol)
   Genes: 796736.3.160_44.peg or 796736.3.161_43.peg or 796736.3.1818_42.peg or 796736.3.3904_42.peg
   KEGG R01830; MetaNetX MNXR104869

10. D-xylulose-5-phosphate:thiamin diphosphate glycolaldehydetransferase
   H+ + Thiamine diphosphate + D-xylulose 5-phosphate(2-) <=> alpha,beta-Dihydroxyethyl-ThDP + Glyceraldehyde 3-phosphate  (cytosol)
   Genes: WP_000006777.1

11. Transketolase, EC 2.2.1.1
   alpha-D-Ribose 5-phosphate + D-xylulose 5-phosphate(2-) <=> Glyceraldehyde 3-phosphate + Sedoheptulose 7-phosphate  (cytosol)
   Genes: 796736.3.160_44.peg or 796736.3.161_43.peg or 796736.3.1818_42.peg or 796736.3.3904_42.peg
   MetaNetX MNXR104868

12. ATPSedoheptulose 7-phosphate 1-phosphotransferase, EC 2.7.1.11
   ATP + Sedoheptulose 7-phosphate => ADP + H+ + Sedoheptulose 1,7-bisphosphate  (cytosol)
   Genes: SEEN449_RS34110
   MetaNetX MNXR4174

13. Phosphogluconate Dehydrogenase, EC 1.1.1.351, 1.1.1.44
   6-Phospho-D-gluconate + NADP+ => CO2 + NADPH + D-ribulose 5-phosphate(2-)  (cytosol)
   Genes: 796736.3.2776_18.peg
   Rhea 10119; KEGG R01528; MetaNetX MNXR100389

14. Ribulose 5-Phosphate 3-Epimerase, EC 5.1.3.1
   D-ribulose 5-phosphate(2-) <=> D-xylulose 5-phosphate(2-)  (cytosol)
   Genes: (WP_000816284.1 or SEEN449_RS43575 or SEEN449_RS34190) or (SEEN449_RS36645 or WP_001533109.1)
   KEGG R01529; MetaNetX MNXR104083

15. Ribose-5-Phosphate Isomerase, EC 5.3.1.6
   alpha-D-Ribose 5-phosphate <=> D-ribulose 5-phosphate(2-)  (cytosol)
   Genes: SEEN449_RS41930 or WP_000189741.1
   MetaNetX MNXR104084

16. Deoxyribokinase, EC 2.7.1.15
   ATP + 2-deoxy-D-ribose => 2-deoxy-D-ribose 5-phosphate(2-) + ADP + H+  (cytosol)
   Genes: WP_000350272.1 or SEEN449_RS32715 or SEEN449_RS24135 or WP_000844728.1 or WP_001520529.1
   Rhea 30874; KEGG R02750; MetaNetX MNXR97781

17. Deoxyribose-Phosphate Aldolase, EC 4.1.2.4
   2-deoxy-D-ribose 5-phosphate(2-) => Acetaldehyde + Glyceraldehyde 3-phosphate  (cytosol)
   Rhea 12824; KEGG R01066; MetaNetX MNXR97787

18. 2-Deoxy-D-Ribose 1-Phosphate 1, 5-Phosphomutase Ec:5.4.2.7
   2-Deoxy-D-ribose 1-phosphate <=> 2-deoxy-D-ribose 5-phosphate(2-)  (cytosol)
   Genes: (SEEN449_RS26805 or WP_000816454.1) or SEEN449_RS40650
   MetaNetX MNXR4396

19. glucose 6-phosphate dehydrogenase
   D-Glucose 6-phosphate + NADP+ => 6-phospho-D-glucono-1,5-lactone + H+ + NADPH  (cytosol)
   Genes: SEEN449_RS39280 or (WP_000301711.1 or WP_000240837.1)

20. 6-Phosphogluconolactonase, EC 3.1.1.31
   6-phospho-D-glucono-1,5-lactone + H2O => 6-Phospho-D-gluconate + H+  (cytosol)
   Genes: 796736.3.344_32.peg
   Rhea 12559; KEGG R02035; MetaNetX MNXR102539

21. Glucose dehydrogenase (ubiquinone-8 as acceptor), periplasmatic
   D-glucose [periplasm] + H2O [periplasm] + Ubiquinone-8 [cytosol] => D-gluconate [periplasm] + H+ [periplasm] + Ubiquinol-8 [cytosol]

22. beta-D-Glucose:quinone 1-oxoreductase (menaquinone)
   beta D-glucose + Menaquinone 8 <=> Gluconolactone + Menaquinol 8  (cytosol)
   Genes: 796736.3.1338_17.peg or 796736.3.425_17.peg

23. beta-D-Glucose:quinone 1-oxoreductase (ubiquinone), irreversible
   beta D-glucose + Ubiquinone-8 => Gluconolactone + Ubiquinol-8  (cytosol)
   Genes: 796736.3.1338_17.peg or 796736.3.425_17.peg

24. ATP:Sedoheptulose 1-Phosphotransferase, EC 2.7.1.3
   Sedoheptulose + ATP <=> Sedoheptulose 1-phosphate + ADP + H+  (cytosol)
   Genes: SEEN449_RS44805
   KEGG R03819

25. L-idonate 5-dehydrogenase, EC 1.1.1.264
   5-Dehydro-D-gluconate + H+ + NADH <=> L-Idonate + NAD+  (cytosol)
   Genes: (SEEN449_RS30850 or WP_000453349.1) or (SEEN449_RS30850 or WP_000453349.1)
   MetaNetX MNXR21918

26. L-indonate 5-dehydrogenase (NADP), EC 1.1.1.264
   5-Dehydro-D-gluconate + H+ + NADPH => L-Idonate + NADP+  (cytosol)
   Genes: (WP_000453349.1 or SEEN449_RS30850) or (WP_000453349.1 or SEEN449_RS30850)
   MetaNetX MNXR6719

27. Phosphopentomutase, EC 5.4.2.-, 5.4.2.2, 5.4.2.7
   alpha-D-Ribose 1-phosphate <=> alpha-D-Ribose 5-phosphate  (cytosol)
   Genes: (SEEN449_RS26805 or WP_000816454.1) or SEEN449_RS40650
   MetaNetX MNXR103115

28. Phosphoribosylpyrophosphate Synthetase, EC 2.7.6.1
   ATP + alpha-D-Ribose 5-phosphate <=> AMP + H+ + 5-Phospho-alpha-D-ribose 1-diphosphate  (cytosol)
   Genes: (WP_001518537.1 or SEEN449_RS28640) or WP_000226842.1
   MetaNetX MNXR103215

29. Ribokinase, EC 2.7.1.15
   ATP + D-ribose => ADP + H+ + alpha-D-Ribose 5-phosphate  (cytosol)
   Genes: WP_001520529.1 or WP_000844728.1 or WP_000350272.1 or SEEN449_RS24135 or SEEN449_RS32715
   MetaNetX MNXR103431

30. D-Ribulokinase, EC 2.7.1.47
   ATP + D-ribulose => ADP + H+ + D-ribulose 5-phosphate(2-)  (cytosol)
   Genes: (SEEN449_RS29600 or WP_000951820.1) or (WP_001182158.1 or SEEN449_RS36390)

31. L-ribulokinase (L-ribulose), EC 2.7.1.16
   ATP + L-Ribulose => ADP + H+ + L-Ribulose 5-phosphate  (cytosol)
   Genes: WP_000951820.1 or SEEN449_RS29600
   MetaNetX MNXR5448

32. Xylulokinase, EC 2.7.1.17
   ATP + D-xylulose => ADP + H+ + D-xylulose 5-phosphate(2-)  (cytosol)
   Genes: SEEN449_RS42750
   KEGG R01639; MetaNetX MNXR105255

Genes: SEEN449_RS30855, WP_000998688.1, WP_000350272.1, SEEN449_RS32715, SEEN449_RS24135, WP_000844728.1, WP_001520529.1, 796736.3.3315_2.peg, SEEN449_RS41955, SEEN449_RS36420, WP_000632386.1, SEEN449_RS39280, WP_000301711.1, WP_000240837.1, WP_001273723.1, SEEN449_RS35830, 796736.3.2776_18.peg, SEEN449_RS30845, SEEN449_RS43320, WP_000108342.1, 796736.3.1338_17.peg, 796736.3.425_17.peg, SEEN449_RS44805, SEEN449_RS30850, WP_000453349.1, SEEN449_RS34110, 796736.3.344_32.peg, SEEN449_RS26805, WP_000816454.1, SEEN449_RS40650, WP_001518537.1, SEEN449_RS28640, WP_000226842.1, SEEN449_RS29600, WP_000951820.1, WP_001182158.1, SEEN449_RS36390, WP_000816284.1, SEEN449_RS43575, SEEN449_RS34190, SEEN449_RS36645, WP_001533109.1, SEEN449_RS41930, WP_000189741.1, 796736.3.1819_41.peg, 796736.3.693_41.peg, WP_000006777.1, 796736.3.160_44.peg, 796736.3.161_43.peg, 796736.3.1818_42.peg, 796736.3.3904_42.peg, SEEN449_RS42750

Subsystem: Pentose phosphate pathway